# Mismatch repair - Desulfovibrio sp. 86
KEGG pathway delf03430
Organism: Desulfovibrio sp. 86 (Prokaryotes > Bacteria > Thermodesulfobacteriota > Desulfovibrio)
Derived from the reference map by orthology, which does not show that the pathway is active here.
Only part of this genome's gene assignments is listed here.
Class: Genetic Information Processing > Replication and repair

[Genes]
  ligA (DESU86_0352): DNA ligase (NAD+) [K01972; EC 6.5.1.2]
  dnaE (DESU86_3248): DNA polymerase III subunit alpha [K02337; EC 2.7.7.7]
  DESU86_1637: DNA polymerase III, beta subunit [K02338; EC 2.7.7.7]
  dnaX (DESU86_1253): DNA polymerase III subunit gamma/tau [K02343; EC 2.7.7.7]
  ssb (DESU86_2203): single-strand DNA-binding protein [K03111]
  mutS (DESU86_0009): DNA mismatch repair protein MutS [K03555]
  mutL (DESU86_1697): DNA mismatch repair protein MutL [K03572]
  xseA (DESU86_0178): exodeoxyribonuclease VII large subunit [K03601; EC 3.1.11.6]
  xseB (DESU86_0176): exodeoxyribonuclease VII small subunit [K03602; EC 3.1.11.6]
  dpnM (DESU86_0117): DNA adenine methylase [K06223; EC 2.1.1.72]
  llaDCHIA (DESU86_1399): DNA adenine methylase [K06223; EC 2.1.1.72]
  DESU86_3232: DNA adenine methylase [K06223; EC 2.1.1.72]
  mutS (DESU86_0224): DNA mismatch repair protein MutS2 [K07456]
